Membrane Lipid Metabolism in Rhodopseudomonas palustris CGA009
Subsystem of EMBL GEMs Rhodopseudomonas palustris CGA009, a genome-scale metabolic model of Rhodopseudomonas palustris CGA009. It holds 59 reactions and 39 genes.
The model file names no subsystems; reactions are grouped by the subsystem or pathway that their identifiers have in BiGG, VMH, KEGG or MetaCyc, so a group may be only a fragment of its pathway.

- Butanoyl-CoA + FAD <=> Crotonoyl-CoA + FADH2 in the cytosol. Acyl-CoA dehydrogenase (butanoyl-CoA) (EC 1.3.99.3), encoded by I8G32_RS04175 [WP_011156383_1] or I8G32_RS04895 [WP_011156493_1] or I8G32_RS08735 [WP_011157435_1] or I8G32_RS10945 [WP_011157692_1] or I8G32_RS11830 [WP_011157858_1] or I8G32_RS17735 [WP_011158990_1] or pimC [WP_011159252_1].
- (S)-3-Hydroxybutanoyl-CoA <=> Crotonoyl-CoA + H2O in the cytosol. 3-hydroxyacyl-CoA dehydratase (3-hydroxybutanoyl-CoA) (EC 4.2.1.55), encoded by I8G32_RS02500 [WP_011156050_1] or I8G32_RS02510 [WP_011156052_1] or I8G32_RS09250 [WP_011157317_1] or I8G32_RS10985 [WP_011157700_1] or I8G32_RS14225 [WP_011158316_1] or I8G32_RS19140 [WP_011159255_1] or I8G32_RS22380 [WP_011159873_1] or WP_085977331.1.
- FAD + Hexanoyl-CoA (n-C6:0CoA) <=> FADH2 + Trans-Hex-2-enoyl-CoA in the cytosol. Acyl-CoA dehydrogenase (hexanoyl-CoA) (EC 1.3.99.3), encoded by I8G32_RS04175 [WP_011156383_1] or I8G32_RS04895 [WP_011156493_1] or I8G32_RS08735 [WP_011157435_1] or I8G32_RS10945 [WP_011157692_1] or I8G32_RS11830 [WP_011157858_1] or I8G32_RS17735 [WP_011158990_1] or pimC [WP_011159252_1].
- (S)-3-Hydroxyhexanoyl-CoA <=> H2O + Trans-Hex-2-enoyl-CoA in the cytosol. 3-hydroxyacyl-CoA dehydratase (3-hydroxyhexanoyl-CoA) (EC 4.2.1.74), encoded by I8G32_RS02500 [WP_011156050_1] or I8G32_RS02510 [WP_011156052_1] or I8G32_RS09250 [WP_011157317_1] or I8G32_RS10985 [WP_011157700_1] or I8G32_RS14225 [WP_011158316_1] or I8G32_RS22280 [WP_011159855_1] or I8G32_RS22380 [WP_011159873_1].
- FAD + Octanoyl-CoA (n-C8:0CoA) <=> FADH2 + Trans-Oct-2-enoyl-CoA in the cytosol. Acyl-CoA dehydrogenase (octanoyl-CoA) (EC 1.3.99.3), encoded by I8G32_RS04175 [WP_011156383_1] or I8G32_RS04895 [WP_011156493_1] or I8G32_RS08735 [WP_011157435_1] or I8G32_RS10945 [WP_011157692_1] or I8G32_RS17735 [WP_011158990_1] or pimC [WP_011159252_1].
- (S)-3-Hydroxyoctanoyl-CoA <=> H2O + Trans-Oct-2-enoyl-CoA in the cytosol. 3-hydroxyacyl-CoA dehydratase (3-hydroxyoctanoyl-CoA) (EC 4.2.1.74), encoded by I8G32_RS02500 [WP_011156050_1] or I8G32_RS02510 [WP_011156052_1] or I8G32_RS09250 [WP_011157317_1] or I8G32_RS10985 [WP_011157700_1] or I8G32_RS14225 [WP_011158316_1] or I8G32_RS22280 [WP_011159855_1] or I8G32_RS22380 [WP_011159873_1].
- Dodecanoyl-CoA (n-C12:0CoA) + FAD => Trans-Dodec-2-enoyl-CoA + FADH2 in the cytosol. Acyl-CoA dehydrogenase (dodecanoyl-CoA) (EC 1.3.99.3), encoded by I8G32_RS04175 [WP_011156383_1] or I8G32_RS04895 [WP_011156493_1] or I8G32_RS08735 [WP_011157435_1] or I8G32_RS10945 [WP_011157692_1] or I8G32_RS17735 [WP_011158990_1] or pimC [WP_011159252_1].
- (S)-3-Hydroxydodecanoyl-CoA <=> Trans-Dodec-2-enoyl-CoA + H2O in the cytosol. 3-hydroxyacyl-CoA dehydratase (3-hydroxydodecanoyl-CoA) (EC 4.2.1.74), encoded by I8G32_RS02500 [WP_011156050_1] or I8G32_RS02510 [WP_011156052_1] or I8G32_RS09250 [WP_011157317_1] or I8G32_RS10985 [WP_011157700_1] or I8G32_RS14225 [WP_011158316_1] or I8G32_RS22380 [WP_011159873_1].
- FAD + Tetradecanoyl-CoA (n-C14:0CoA) <=> FADH2 + Trans-Tetradec-2-enoyl-CoA in the cytosol. Acyl-CoA dehydrogenase (tetradecanoyl-CoA) (EC 1.3.99.3), encoded by I8G32_RS04175 [WP_011156383_1] or I8G32_RS04895 [WP_011156493_1] or I8G32_RS08735 [WP_011157435_1] or I8G32_RS10945 [WP_011157692_1] or I8G32_RS17735 [WP_011158990_1] or pimC [WP_011159252_1].
- Tetradecenoyl-CoA (n-C14:1CoA) <=> Trans-Tetradec-2-enoyl-CoA in the cytosol. 3-cis-2-trans-enoyl-CoA isomerase (EC 5.3.3.8), encoded by I8G32_RS00715 [WP_011155707_1] or I8G32_RS02500 [WP_011156050_1] or I8G32_RS02510 [WP_011156052_1] or I8G32_RS10985 [WP_011157700_1] or I8G32_RS14225 [WP_011158316_1] or I8G32_RS22380 [WP_011159873_1].
- (S)-3-Hydroxytetradecanoyl-CoA <=> H2O + Trans-Tetradec-2-enoyl-CoA in the cytosol. 3-hydroxyacyl-CoA dehydratase (3-hydroxytetradecanoyl-CoA) (EC 4.2.1.74), encoded by I8G32_RS02500 [WP_011156050_1] or I8G32_RS02510 [WP_011156052_1] or I8G32_RS09250 [WP_011157317_1] or I8G32_RS10985 [WP_011157700_1] or I8G32_RS14225 [WP_011158316_1] or I8G32_RS22280 [WP_011159855_1] or I8G32_RS22380 [WP_011159873_1].
- FAD + Stearoyl-CoA (n-C18:0CoA) <=> FADH2 + Trans-Octadec-2-enoyl-CoA in the cytosol. Acyl-CoA dehydrogenase (octadecanoyl-CoA), encoded by I8G32_RS04175 [WP_011156383_1] or I8G32_RS04895 [WP_011156493_1] or I8G32_RS08735 [WP_011157435_1] or I8G32_RS10945 [WP_011157692_1] or I8G32_RS17735 [WP_011158990_1] or pimC [WP_011159252_1].
- Octadecenoyl-CoA (n-C18:1CoA) <=> Trans-Octadec-2-enoyl-CoA in the cytosol. 3-cis-2-trans-enoyl-CoA isomerase (EC 5.3.3.8), encoded by I8G32_RS00715 [WP_011155707_1] or I8G32_RS02500 [WP_011156050_1] or I8G32_RS02510 [WP_011156052_1] or I8G32_RS10985 [WP_011157700_1] or I8G32_RS14225 [WP_011158316_1] or I8G32_RS22380 [WP_011159873_1].
- (S)-3-Hydroxyoctadecanoyl-CoA <=> H2O + Trans-Octadec-2-enoyl-CoA in the cytosol. 3-hydroxyacyl-CoA dehydratase (3-hydroxyoctadecanoyl-CoA) (EC 4.2.1.134), encoded by I8G32_RS02500 [WP_011156050_1] or I8G32_RS02510 [WP_011156052_1] or I8G32_RS10985 [WP_011157700_1] or I8G32_RS14225 [WP_011158316_1] or I8G32_RS22380 [WP_011159873_1].
- Hexadecenoyl-CoA (n-C16:1CoA) <=> Trans-Hexadec-2-enoyl-CoA in the cytosol. 3-cis-2-trans-enoyl-CoA isomerase (EC 5.3.3.8), encoded by I8G32_RS00715 [WP_011155707_1] or I8G32_RS02500 [WP_011156050_1] or I8G32_RS02510 [WP_011156052_1] or I8G32_RS10985 [WP_011157700_1] or I8G32_RS14225 [WP_011158316_1] or I8G32_RS22380 [WP_011159873_1].
- FAD + Palmitoyl-CoA (n-C16:0CoA) <=> FADH2 + Trans-Hexadec-2-enoyl-CoA in the cytosol. Acyl-CoA dehydrogenase (hexadecanoyl-CoA) (EC 1.3.99.3), encoded by I8G32_RS04175 [WP_011156383_1] or I8G32_RS04895 [WP_011156493_1] or I8G32_RS08735 [WP_011157435_1] or I8G32_RS10945 [WP_011157692_1] or I8G32_RS17735 [WP_011158990_1] or pimC [WP_011159252_1].
- (S)-3-Hydroxyhexadecanoyl-CoA <=> H2O + Trans-Hexadec-2-enoyl-CoA in the cytosol. 3-hydroxyacyl-CoA dehydratase (3-hydroxyhexadecanoyl-CoA) (EC 4.2.1.74), encoded by I8G32_RS02500 [WP_011156050_1] or I8G32_RS02510 [WP_011156052_1] or I8G32_RS09250 [WP_011157317_1] or I8G32_RS10985 [WP_011157700_1] or I8G32_RS14225 [WP_011158316_1] or I8G32_RS22280 [WP_011159855_1] or I8G32_RS22380 [WP_011159873_1].
- 2 Acetyl-CoA <=> Acetoacetyl-CoA + CoA in the cytosol. Acetyl-CoA C-acetyltransferase (EC 2.3.1.9), encoded by I8G32_RS02755 [WP_011156099_1] or I8G32_RS04180 [WP_011156384_1] or I8G32_RS08710 [WP_011157430_1] or I8G32_RS17830 [WP_011159007_1] or I8G32_RS19130 [WP_011159253_1].
- Acetoacetyl-CoA + H+ + NADH <=> (S)-3-Hydroxybutanoyl-CoA + NAD+ in the cytosol. 3-hydroxyacyl-CoA dehydrogenase (acetoacetyl-CoA) (EC 1.1.1.35), encoded by I8G32_RS24560 [WP_011160280_1].
- (S)-3-Hydroxybutanoyl-CoA + NAD+ => Acetoacetyl-CoA + H+ + NADH in the cytosol. 3-hydroxyacyl-CoA dehydrogenase (acetoacetyl-CoA) (EC 1.1.1.35), encoded by I8G32_RS00715 [WP_011155707_1] or I8G32_RS11820 [WP_011157856_1] or I8G32_RS19140 [WP_011159255_1].
- Acetoacetyl-CoA + CoA => 2 Acetyl-CoA in the cytosol. 3-ketoacyl-CoA thiolase (EC 2.3.1.9), encoded by I8G32_RS08710 [WP_011157430_1] or I8G32_RS11825 [WP_011157857_1].
- Acetyl-CoA + Butanoyl-CoA <=> 3-Oxohexanoyl-CoA + CoA in the cytosol. Acetyl-CoA C-acyltransferase (butanoyl-CoA) (r) (EC 2.3.1.9), encoded by I8G32_RS04180 [WP_011156384_1] or I8G32_RS08710 [WP_011157430_1].
- 3-Oxohexanoyl-CoA + H+ + NADH <=> (S)-3-Hydroxyhexanoyl-CoA + NAD+ in the cytosol. 3-hydroxyacyl-CoA dehydrogenase (3-oxohexanoyl-CoA) (EC 1.1.1.35), encoded by I8G32_RS24560 [WP_011160280_1].
- (S)-3-Hydroxyhexanoyl-CoA + NAD+ => 3-Oxohexanoyl-CoA + H+ + NADH in the cytosol. 3-hydroxyacyl-CoA dehydrogenase (3-oxohexanoyl-CoA) (EC 1.1.1.35), encoded by I8G32_RS00715 [WP_011155707_1] or I8G32_RS11820 [WP_011157856_1].
- Acetyl-CoA + Hexanoyl-CoA (n-C6:0CoA) <=> 3-Oxooctanoyl-CoA + CoA in the cytosol. Acetyl-CoA C-acyltransferase (hexanoyl-CoA) (r) (EC 2.3.1.9), encoded by I8G32_RS04180 [WP_011156384_1] or I8G32_RS08710 [WP_011157430_1].
- 3-Oxooctanoyl-CoA + H+ + NADH <=> (S)-3-Hydroxyoctanoyl-CoA + NAD+ in the cytosol. 3-hydroxyacyl-CoA dehydrogenase (3-oxooctanoyl-CoA) (EC 1.1.1.35), encoded by I8G32_RS24560 [WP_011160280_1].
- (S)-3-Hydroxyoctanoyl-CoA + NAD+ => 3-Oxooctanoyl-CoA + H+ + NADH in the cytosol. 3-hydroxyacyl-CoA dehydrogenase (3-oxooctanoyl-CoA) (EC 1.1.1.35), encoded by I8G32_RS00715 [WP_011155707_1] or I8G32_RS11820 [WP_011157856_1].
- Acetyl-CoA + Octanoyl-CoA (n-C8:0CoA) <=> 3-Oxodecanoyl-CoA + CoA in the cytosol. Acetyl-CoA C-acyltransferase (octanoyl-CoA) (r) (EC 2.3.1.9), encoded by I8G32_RS04180 [WP_011156384_1] or I8G32_RS08710 [WP_011157430_1].
- 3-Oxodecanoyl-CoA + H+ + NADH <=> (S)-3-Hydroxydecanoyl-CoA + NAD+ in the cytosol. 3-hydroxyacyl-CoA dehydrogenase (3-oxodecanoyl-CoA) (EC 1.1.1.35), encoded by I8G32_RS24560 [WP_011160280_1].
- (S)-3-Hydroxydecanoyl-CoA <=> Trans-Dec-2-enoyl-CoA + H2O in the cytosol. 3-hydroxyacyl-CoA dehydratase (3-hydroxydecanoyl-CoA) (EC 4.2.1.74), encoded by I8G32_RS02500 [WP_011156050_1] or I8G32_RS02510 [WP_011156052_1] or I8G32_RS09250 [WP_011157317_1] or I8G32_RS10985 [WP_011157700_1] or I8G32_RS14225 [WP_011158316_1] or I8G32_RS22280 [WP_011159855_1] or I8G32_RS22380 [WP_011159873_1].
- Decanoyl-CoA (n-C10:0CoA) + FAD <=> Trans-Dec-2-enoyl-CoA + FADH2 in the cytosol. Acyl-CoA dehydrogenase (decanoyl-CoA) (EC 1.3.99.3), encoded by I8G32_RS04175 [WP_011156383_1] or I8G32_RS04895 [WP_011156493_1] or I8G32_RS08735 [WP_011157435_1] or I8G32_RS10945 [WP_011157692_1] or I8G32_RS17735 [WP_011158990_1] or pimC [WP_011159252_1].
- (S)-3-Hydroxydecanoyl-CoA + NAD+ => 3-Oxodecanoyl-CoA + H+ + NADH in the cytosol. 3-hydroxyacyl-CoA dehydrogenase (3-oxodecanoyl-CoA) (EC 1.1.1.35), encoded by I8G32_RS00715 [WP_011155707_1] or I8G32_RS11820 [WP_011157856_1].
- Acetyl-CoA + Dodecanoyl-CoA (n-C12:0CoA) <=> 3-Oxotetradecanoyl-CoA + CoA in the cytosol. Acetyl-CoA C-acyltransferase (dodecanoyl-CoA) (r) (EC 2.3.1.9), encoded by I8G32_RS04180 [WP_011156384_1] or I8G32_RS08710 [WP_011157430_1].
- 3-Oxotetradecanoyl-CoA + H+ + NADH <=> (S)-3-Hydroxytetradecanoyl-CoA + NAD+ in the cytosol. 3-hydroxyacyl-CoA dehydrogenase (3-oxotetradecanoyl-CoA) (EC 1.1.1.35), encoded by I8G32_RS24560 [WP_011160280_1].
- (S)-3-Hydroxytetradecanoyl-CoA + NAD+ => 3-Oxotetradecanoyl-CoA + H+ + NADH in the cytosol. 3-hydroxyacyl-CoA dehydrogenase (3-oxotetradecanoyl-CoA) (EC 1.1.1.35), encoded by I8G32_RS00715 [WP_011155707_1] or I8G32_RS11820 [WP_011157856_1].
- Acetyl-CoA + Tetradecanoyl-CoA (n-C14:0CoA) <=> 3-Oxohexadecanoyl-CoA + CoA in the cytosol. Acetyl-CoA C-acyltransferase (tetradecanoyl-CoA) (r) (EC 2.3.1.9), encoded by I8G32_RS04180 [WP_011156384_1] or I8G32_RS08710 [WP_011157430_1].
- 3-Oxohexadecanoyl-CoA + H+ + NADH <=> (S)-3-Hydroxyhexadecanoyl-CoA + NAD+ in the cytosol. 3-hydroxyacyl-CoA dehydrogenase (3-oxohexadecanoyl-CoA) (EC 1.1.1.35), encoded by I8G32_RS24560 [WP_011160280_1].
- (S)-3-Hydroxyhexadecanoyl-CoA + NAD+ => 3-Oxohexadecanoyl-CoA + H+ + NADH in the cytosol. 3-hydroxyacyl-CoA dehydrogenase (3-oxohexadecanoyl-CoA) (EC 1.1.1.35), encoded by I8G32_RS00715 [WP_011155707_1] or I8G32_RS11820 [WP_011157856_1].
- 3-Oxooctadecanoyl-CoA + CoA <=> Acetyl-CoA + Palmitoyl-CoA (n-C16:0CoA) in the cytosol. Acetyl-CoA acyltransferase (hexadecanoyl-CoA), (r), encoded by I8G32_RS04180 [WP_011156384_1] or I8G32_RS08710 [WP_011157430_1].
- Acetyl-CoA + ATP + Bicarbonate => ADP + H+ + Malonyl-CoA + Phosphate in the cytosol. Acetyl-CoA carboxylase (EC 6.4.1.2), encoded by accD [WP_011155642_1] and I8G32_RS02640 [WP_011156076_1] and accC [WP_011157985_1] and accB [WP_011157986_1].
- Acyl carrier protein + Malonyl-CoA <=> CoA + Malonyl-[acyl-carrier protein] in the cytosol. Malonyl-CoA-ACP transacylase (EC 2.3.1.86), encoded by fabD [WP_011158620_1].
- Acetoacetyl-ACP + 14 H+ + 4 Malonyl-[acyl-carrier protein] + 10 NADPH => 4 Acyl carrier protein + 4 CO2 + Dodecanoyl-ACP (n-C12:0ACP) + 5 H2O + 10 NADP+ in the cytosol. Fatty acid biosynthesis (n-C12:0), encoded by (fabA [WP_011155993_1] and fabB [WP_011155994_1] and fabI [WP_011155995_1] and fabG [WP_011158619_1]) or (fabA [WP_011155993_1] and fabI [WP_011155995_1] and fabF [WP_011158618_1] and fabG [WP_011158619_1]) or (fabB [WP_011155994_1] and fabI [WP_011155995_1] and I8G32_RS10340 [WP_011157576_1] and fabG [WP_011158619_1]) or (fabI [WP_011155995_1] and I8G32_RS10340 [WP_011157576_1] and fabF [WP_011158618_1] and fabG [WP_011158619_1]).
- Acyl carrier protein + Acetyl-CoA <=> Acetyl-ACP + CoA in the cytosol. Acetyl-CoA ACP transacylase (EC 2.3.1.86), encoded by fabB [WP_011155994_1] or I8G32_RS14100 [WP_011158292_1] or fabF [WP_011158618_1] or (I8G32_RS15795 [WP_002716125_1] and I8G32_RS14100 [WP_011158292_1]).
- Acetyl-ACP + H+ + Malonyl-[acyl-carrier protein] => Acyl carrier protein + Acetoacetyl-ACP + CO2 in the cytosol. Beta-ketoacyl-ACP synthase (EC 2.3.1.86), encoded by fabB [WP_011155994_1] or I8G32_RS14100 [WP_011158292_1] or fabF [WP_011158618_1].
- Acetoacetyl-ACP + 17 H+ + 5 Malonyl-[acyl-carrier protein] + 12 NADPH => 5 Acyl carrier protein + 5 CO2 + 6 H2O + Myristoyl-ACP (n-C14:0ACP) + 12 NADP+ in the cytosol. Fatty acid biosynthesis (n-C14:0), encoded by (fabA [WP_011155993_1] and fabB [WP_011155994_1] and fabI [WP_011155995_1] and fabG [WP_011158619_1]) or (fabA [WP_011155993_1] and fabI [WP_011155995_1] and fabF [WP_011158618_1] and fabG [WP_011158619_1]) or (fabB [WP_011155994_1] and fabI [WP_011155995_1] and I8G32_RS10340 [WP_011157576_1] and fabG [WP_011158619_1]) or (fabI [WP_011155995_1] and I8G32_RS10340 [WP_011157576_1] and fabF [WP_011158618_1] and fabG [WP_011158619_1]).
- Acetoacetyl-ACP + 16 H+ + 5 Malonyl-[acyl-carrier protein] + 11 NADPH => 5 Acyl carrier protein + 5 CO2 + 6 H2O + 11 NADP+ + Cis-tetradec-7-enoyl-[acyl-carrier protein] (n-C14:1) in the cytosol. Fatty acid biosynthesis (n-C14:1), encoded by fabA [WP_011155993_1] and fabB [WP_011155994_1] and fabI [WP_011155995_1] and I8G32_RS10340 [WP_011157576_1] and fabG [WP_011158619_1].
- Acetoacetyl-ACP + 20 H+ + 6 Malonyl-[acyl-carrier protein] + 14 NADPH => 6 Acyl carrier protein + 6 CO2 + 7 H2O + 14 NADP+ + Palmitoyl-ACP (n-C16:0ACP) in the cytosol. Fatty acid biosynthesis (n-C16:0), encoded by (fabA [WP_011155993_1] and fabB [WP_011155994_1] and fabI [WP_011155995_1] and fabG [WP_011158619_1]) or (fabA [WP_011155993_1] and fabI [WP_011155995_1] and fabF [WP_011158618_1] and fabG [WP_011158619_1]) or (fabB [WP_011155994_1] and fabI [WP_011155995_1] and I8G32_RS10340 [WP_011157576_1] and fabG [WP_011158619_1]) or (fabI [WP_011155995_1] and I8G32_RS10340 [WP_011157576_1] and fabF [WP_011158618_1] and fabG [WP_011158619_1]).
- Acetoacetyl-ACP + 19 H+ + 6 Malonyl-[acyl-carrier protein] + 13 NADPH => 6 Acyl carrier protein + 6 CO2 + 7 H2O + Cis-hexadec-9-enoyl-[acyl-carrier protein] (n-C16:1) + 13 NADP+ in the cytosol. Fatty acid biosynthesis (n-C16:1), encoded by fabA [WP_011155993_1] and fabB [WP_011155994_1] and fabI [WP_011155995_1] and I8G32_RS10340 [WP_011157576_1] and fabG [WP_011158619_1].
- Acetoacetyl-ACP + 22 H+ + 7 Malonyl-[acyl-carrier protein] + 15 NADPH => 7 Acyl carrier protein + 7 CO2 + 8 H2O + 15 NADP+ + Cis-octadec-11-enoyl-[acyl-carrier protein] (n-C18:1) in the cytosol. Fatty acid biosynthesis (n-C18:1), encoded by fabA [WP_011155993_1] and fabB [WP_011155994_1] and fabI [WP_011155995_1] and I8G32_RS10340 [WP_011157576_1] and fabF [WP_011158618_1] and fabG [WP_011158619_1].
- Dodecanoyl-ACP (n-C12:0ACP) + 2 H+ + Malonyl-[acyl-carrier protein] + NADPH => (R)-3-Hydroxytetradecanoyl-[acyl-carrier protein] + Acyl carrier protein + CO2 + NADP+ in the cytosol. 3-hydroxy-myristoyl-ACP synthesis, encoded by (fabB [WP_011155994_1] and fabG [WP_011158619_1]) or (fabF [WP_011158618_1] and fabG [WP_011158619_1]).
- Acetyl-CoA + H+ + Malonyl-[acyl-carrier protein] => Acetoacetyl-ACP + CO2 + CoA in the cytosol. Beta-ketoacyl-ACP synthase (2) (EC 2.3.1.180), encoded by I8G32_RS14100 [WP_011158292_1] or fabF [WP_011158618_1].
- H+ + Malonyl-[acyl-carrier protein] => Acetyl-ACP + CO2 in the cytosol. Malonyl-ACP decarboxylase (EC 4.1.1.87), encoded by fabB [WP_011155994_1] or I8G32_RS14100 [WP_011158292_1] or fabF [WP_011158618_1].
- 3-Oxododecanoyl-CoA + CoA => Acetyl-CoA + Decanoyl-CoA (n-C10:0CoA) in the cytosol. Acetyl-CoA C-acyltransferase (decanoyl-CoA) (r) (EC 2.3.1.9), encoded by I8G32_RS04180 [WP_011156384_1] or I8G32_RS08710 [WP_011157430_1].
- H2O + 0.02 CDPdiacylglycerol (E coli) => CMP + 2 H+ + 0.02 Phosphatidate (E.coli) in the cytosol. CDP-Diacylglycerol pyrophostatase (Ecoli), no gene assigned.
- CTP + H+ + 0.02 Phosphatidate (E.coli) <=> Diphosphate + 0.02 CDPdiacylglycerol (E coli) in the cytosol. CDP-Diacylglycerol synthetase (Ecoli), encoded by I8G32_RS15010 [WP_011158466_1].
- 3-Oxododecanoyl-CoA + H+ + NADH <=> (S)-3-Hydroxydodecanoyl-CoA + NAD+ in the cytosol. 3-hydroxyacyl-CoA dehydrogenase (3-oxododecanoyl-CoA) (EC 1.1.1.35), encoded by I8G32_RS24560 [WP_011160280_1].
- (S)-3-Hydroxydodecanoyl-CoA + NAD+ => 3-Oxododecanoyl-CoA + H+ + NADH in the cytosol. 3-hydroxyacyl-CoA dehydrogenase (3-oxododecanoyl-CoA) (EC 1.1.1.35), encoded by I8G32_RS00715 [WP_011155707_1] or I8G32_RS11820 [WP_011157856_1].
- 3-Oxooctadecanoyl-CoA + H+ + NADH <=> (S)-3-Hydroxyoctadecanoyl-CoA + NAD+ in the cytosol. 3-hydroxyacyl-CoA dehydrogenase (3-oxooctadecanoyl-CoA), peroxisomal (EC 1.1.1.35), encoded by I8G32_RS24560 [WP_011160280_1].
- (S)-3-Hydroxyoctadecanoyl-CoA + NAD+ => 3-Oxooctadecanoyl-CoA + H+ + NADH in the cytosol. 3-hydroxyacyl-CoA dehydrogenase (3-oxooctadecanoyl-CoA) (EC 1.1.1.35), encoded by I8G32_RS00715 [WP_011155707_1].